Reactions with no subsystem in Lactobacillus taiwanensis (part 2 of 2)
Subsystem of Lactobacillus taiwanensis strain 601c (Tjmoutinho/Lactobacillus), a genome-scale metabolic model of Lactobacillus taiwanensis. It holds 240 reactions and 172 genes.

117. Biuret amidohydrolase (rxn03848_c), EC 3.5.1.84
   H2O + H+ + Biuret <-> CO2 + NH3 + Urea  (cytosol)
   Genes: 508451_._8_._peg_._1524 or 508451_._8_._peg_._265

118. Undecaprenyl-diphospho-N-acetylmuramoyl-(N-acetylglucosamine)- (rxn03406_c), EC 6.3.1.2
   ATP + NH3 + Undecaprenyl-diphospho-N-acetylmuramoyl-(N-acetylglucosamine)-L-alanyl-D-glutamyl-L-lysyl-D-alanyl-D-alanine -> ADP + Phosphate + H+ + Undecaprenyl-diphospho-N-acetylmuramoyl-(N-acetylglucosamine)-L-alanyl-D-glutaminyl-L-lysyl-D-alanyl-D-alanine  (cytosol)
   Genes: 508451_._8_._peg_._535

119. guanylate kinase (GMP:dATP) (rxn09562_c)
   H+ + dATP + GMP <-> GDP + dADP  (cytosol)
   Genes: 508451_._8_._peg_._1216

120. rxn03282 (rxn03282_c), EC 1.1.1.1
   NAD + 5beta-Cholestane-3alpha,7alpha,26-triol <-> NADH + H+ + 3alpha,7alpha-Dihydroxy-5beta-cholestan-26-al  (cytosol)
   Genes: 508451_._8_._peg_._120 or 508451_._8_._peg_._2045

121. Isomaltose 6-alpha-D-glucanohydrolase (rxn01259_c), EC 3.2.1.10
   H2O + Brachiose -> 2 D-Glucose  (cytosol)
   Genes: 508451_._8_._peg_._895

122. RNA transcription (rxn13784_c)
   -> RNA transcription  (cytosol)
   Genes: 508451_._8_._peg_._1000 and 508451_._8_._peg_._1095 and 508451_._8_._peg_._1162 and 508451_._8_._peg_._1193 and 508451_._8_._peg_._1558 and 508451_._8_._peg_._734 and 508451_._8_._peg_._735 and 508451_._8_._peg_._967 and 508451_._8_._peg_._968

123. CDP-diacylglycerol synthetase (n-C12:0) (rxn08306_c), EC 2.7.7.41
   CTP + 1,2-didodecanoyl-sn-glycerol 3-phosphate <-> PPi + H+ + CDP-1,2-didodecanoylglycerol  (cytosol)
   Genes: 508451_._8_._peg_._1167

124. alpha-D-Hexose 1-phosphate 1,6-phosphomutase (rxn02379_c), EC 5.4.2.2
   alpha-D-Hexose 1-phosphate <-> alpha-D-Hexose 6-phosphate  (cytosol)
   Genes: 508451_._8_._peg_._898

125. formaldehyde:NAD+ oxidoreductase (mycothiol-formylating) (rxn03618_c), EC 1.2.1.-, 1.2.1.66
   NAD + Formaldehyde + Mycothiol <-> NADH + H+ + S-Formylmycothiol  (cytosol)
   Genes: 508451_._8_._peg_._917

126. aminopeptidase (rxn12643_c), EC 3.4.13.18
   H2O + Ala-Leu -> L-Alanine + L-Leucine  (cytosol)
   Genes: 508451_._8_._peg_._1269 or 508451_._8_._peg_._1227

127. isotetradecanoyl-lipoteichoic acid synthesis (n=24), linked, unsubstituted (rxn10294_c), EC 2.7.8.12
   24 CDPglycerol + Diglucosyl-1,2 diisotetradecanoylglycerol <-> 24 CMP + 24 H+ + Isotetradecanoyllipoteichoic acid (n=24), linked, unsubstituted  (cytosol)
   Genes: 508451_._8_._peg_._2006

128. isotetradecanoyl-lipoteichoic acid synthesis (n=24), unlinked, D-alanine substituted (rxn10321_c)
   24 ATP + 24 D-Alanine + Isotetradecanoyllipoteichoic acid (n=24), linked, unsubstituted -> 24 PPi + 24 AMP + 48 H+ + Isotetradecanoyllipoteichoic acid (n=24), linked, D-alanine substituted  (cytosol)
   Genes: 508451_._8_._peg_._2091

129. isotetradecanoyl-lipoteichoic acid synthesis (n=24), linked, glucose substituted (rxn10303_c), EC 2.4.1.52
   24 UDP-glucose + Isotetradecanoyllipoteichoic acid (n=24), linked, unsubstituted <-> 24 UDP + Isotetradecanoyllipoteichoic acid (n=24), linked, glucose substituted  (cytosol)
   Genes: 508451_._8_._peg_._2014

130. Secondary_alcohol:NAD+ oxidoreductase (rxn05872_c), EC 1.1.1.1
   NAD + Secondary alcohol <-> NADH + H+ + Ketone  (cytosol)
   Genes: 508451_._8_._peg_._120 or 508451_._8_._peg_._2045

131. Protein biosynthesis (rxn13782_c)
   -> Protein biosynthesis  (cytosol)
   Genes: (508451_._8_._peg_._1032 or 508451_._8_._peg_._542) and 508451_._8_._peg_._1001 and 508451_._8_._peg_._1006 and 508451_._8_._peg_._1007 and 508451_._8_._peg_._1036 and 508451_._8_._peg_._1040 and 508451_._8_._peg_._1097 and 508451_._8_._peg_._1098 and 508451_._8_._peg_._1104 and 508451_._8_._peg_._1111 and 508451_._8_._peg_._1112 and 508451_._8_._peg_._1172 and 508451_._8_._peg_._1184 and 508451_._8_._peg_._1187 and 508451_._8_._peg_._1206 and 508451_._8_._peg_._1213 and 508451_._8_._peg_._1228 and 508451_._8_._peg_._1229 and 508451_._8_._peg_._1413 and 508451_._8_._peg_._1420 and 508451_._8_._peg_._1559 and 508451_._8_._peg_._1566 and 508451_._8_._peg_._1568 and 508451_._8_._peg_._1571 and 508451_._8_._peg_._1618 and 508451_._8_._peg_._1619 and 508451_._8_._peg_._1719 and 508451_._8_._peg_._178 and 508451_._8_._peg_._1995 and 508451_._8_._peg_._1996 and 508451_._8_._peg_._1997 and 508451_._8_._peg_._253 and 508451_._8_._peg_._254 and 508451_._8_._peg_._280 and 508451_._8_._peg_._303 and 508451_._8_._peg_._311 and 508451_._8_._peg_._39 and 508451_._8_._peg_._547 and 508451_._8_._peg_._548 and 508451_._8_._peg_._563 and 508451_._8_._peg_._564 and 508451_._8_._peg_._573 and 508451_._8_._peg_._680 and 508451_._8_._peg_._853 and 508451_._8_._peg_._882 and 508451_._8_._peg_._886 and 508451_._8_._peg_._947 and 508451_._8_._peg_._959 and 508451_._8_._peg_._965 and 508451_._8_._peg_._970 and 508451_._8_._peg_._971 and 508451_._8_._peg_._973 and 508451_._8_._peg_._974 and 508451_._8_._peg_._975 and 508451_._8_._peg_._976 and 508451_._8_._peg_._977 and 508451_._8_._peg_._978 and 508451_._8_._peg_._979 and 508451_._8_._peg_._980 and 508451_._8_._peg_._981 and 508451_._8_._peg_._982 and 508451_._8_._peg_._983 and 508451_._8_._peg_._984 and 508451_._8_._peg_._985 and 508451_._8_._peg_._986 and 508451_._8_._peg_._987 and 508451_._8_._peg_._988 and 508451_._8_._peg_._989 and 508451_._8_._peg_._990 and 508451_._8_._peg_._991 and 508451_._8_._peg_._992 and 508451_._8_._peg_._993 and 508451_._8_._peg_._997 and 508451_._8_._peg_._998 and 508451_._8_._peg_._999

132. CDP-diacylglycerol synthetase (n-C16:1) (rxn08310_c), EC 2.7.7.41
   CTP + 1,2-dihexadec-9-enoyl-sn-glycerol 3-phosphate <-> PPi + H+ + CDP-1,2-dihexadec-9-enoylglycerol  (cytosol)
   Genes: 508451_._8_._peg_._1167

133. anteisopentadecanoyl-phosphatidate cytidylyltransferase (rxn10224_c), EC 2.7.7.41
   CTP + 1,2-dianteisopentadecanoyl-sn-glycerol 3-phosphate <-> PPi + H+ + CDP-1,2-dianteisopentadecanoylglycerol  (cytosol)
   Genes: 508451_._8_._peg_._1167

134. Maltodextrin glucosidase (dextrin) (rxn09989_c)
   5 H2O + Dextrin -> 6 D-Glucose  (cytosol)
   Genes: 508451_._8_._peg_._895

135. UDPglucosamine 4-epimerase (rxn02737_c), EC 5.1.3.16
   UDP-glucosamine <-> UDP-galactosamine  (cytosol)
   Genes: 508451_._8_._peg_._2035 or 508451_._8_._peg_._478

136. Arbutin 6-phosphate glucohydrolase (rxn08025_c), EC 3.2.1.86
   H2O + Arbutin-6P <-> D-glucose-6-phosphate + Quinol  (cytosol)
   Genes: 508451_._8_._peg_._866 or 508451_._8_._peg_._871 or 508451_._8_._peg_._878

137. 6-phospho-beta-glucosidase (rxn09992_c)
   H2O + Salicin-6P -> D-glucose-6-phosphate + Saligenin  (cytosol)
   Genes: 508451_._8_._peg_._866 or 508451_._8_._peg_._871 or 508451_._8_._peg_._878

138. rxn04132 (rxn04132_c)
   H2O + 5-Hydroxyisourate -> CO2 + H+ + (R)-Allantoin  (cytosol)

139. L-Lactate dehydrogenase (menaquinone) (rxn08793_c), EC 1.1.2.3
   L-Lactate + Menaquinone 8 -> Pyruvate + Menaquinol 8  (cytosol)
   Genes: 508451_._8_._peg_._1123 or 508451_._8_._peg_._1514 or 508451_._8_._peg_._2020 or 508451_._8_._peg_._953

140. anteisopentadecanoyl-lipoteichoic acid synthesis (n=24), linked, unsubstituted (rxn10296_c), EC 2.7.8.12
   24 CDPglycerol + Diglucosyl-1,2 dianteisopentadecanoylglycerol <-> 24 CMP + 24 H+ + Anteisopentadecanoyllipoteichoic acid (n=24), linked, unsubstituted  (cytosol)
   Genes: 508451_._8_._peg_._2006

141. anteisopentadecanoyl-lipoteichoic acid synthesis (n=24), linked, glucose substituted (rxn10305_c), EC 2.4.1.52
   24 UDP-glucose + Anteisopentadecanoyllipoteichoic acid (n=24), linked, unsubstituted <-> 24 UDP + Anteisopentadecanoyllipoteichoic acid (n=24), linked, glucose substituted  (cytosol)
   Genes: 508451_._8_._peg_._2014

142. anteisopentadecanoyl-lipoteichoic acid synthesis (n=24), unlinked, D-alanine substituted (rxn10323_c)
   24 ATP + 24 D-Alanine + Anteisopentadecanoyllipoteichoic acid (n=24), linked, unsubstituted -> 24 PPi + 24 AMP + 47 H+ + Anteisopentadecanoyllipoteichoic acid (n=24), linked, D-alanine substituted  (cytosol)
   Genes: 508451_._8_._peg_._2091

143. ATP:protein-L-histidine N(pi)-phosphotransferase (rxn06197_c), EC 2.7.13.1
   ATP + Protein histidine <-> ADP + H+ + Protein N-pros-phosphohistidine  (cytosol)
   Genes: 508451_._8_._peg_._18 or 508451_._8_._peg_._417

144. CDP-diacylglycerol synthetase (n-C18:1) (rxn08312_c), EC 2.7.7.41
   CTP + 1,2-dioctadec-11-enoyl-sn-glycerol 3-phosphate <-> PPi + H+ + CDP-1,2-dioctadec-11-enoylglycerol  (cytosol)
   Genes: 508451_._8_._peg_._1167

145. rxn06750 (rxn06750_c), EC 2.4.99.8
   CMP-N-acetylneuraminate + GM2 <-> CMP + H+ + GD2  (cytosol)
   Genes: 508451_._8_._peg_._1220

146. CDP-diacylglycerol synthetase (n-C16:0) (rxn08309_c), EC 2.7.7.41
   CTP + 1,2-dihexadecanoyl-sn-glycerol 3-phosphate <-> PPi + H+ + CDP-1,2-dihexadecanoylglycerol  (cytosol)
   Genes: 508451_._8_._peg_._1167

147. PPTT (rxn03892_c), EC 2.5.1.-, 2.5.1.33
   Isopentenyldiphosphate + pendp -> PPi + H+ + all-trans-Hexaprenyl diphosphate  (cytosol)
   Genes: 508451_._8_._peg_._1031

148. trans-hexaprenyltranstransferase (rxn03891_c), EC 2.5.1.-, 2.5.1.30
   Isopentenyldiphosphate + all-trans-Hexaprenyl diphosphate -> PPi + H+ + all-trans-Heptaprenyl diphosphate  (cytosol)
   Genes: 508451_._8_._peg_._1031

149. rxn12008 (rxn12008_c), EC 2.5.1.-
   Isopentenyldiphosphate + all-trans-Heptaprenyl diphosphate -> PPi + H+ + Farnesylfarnesylgeraniol  (cytosol)

150. [Protein]-L-serine epimerase (rxn06870_c), EC 5.1.1.16
   Protein serine <-> [Protein]-D-serine  (cytosol)
   Genes: 508451_._8_._peg_._20

151. ADP:D-ribose-5-phosphate adenylyltransferase (rxn00773_c), EC 2.7.7.35
   ADP + ribose-5-phosphate <-> Phosphate + ADPribose  (cytosol)
   Genes: 508451_._8_._peg_._2016

152. isopentadecanoyl-lipoteichoic acid synthesis (n=24), linked, unsubstituted (rxn10295_c), EC 2.7.8.12
   24 CDPglycerol + Diglucosyl-1,2 diisopentadecanoylglycerol <-> 24 CMP + 24 H+ + Isopentadecanoyllipoteichoic acid (n=24), linked, unsubstituted  (cytosol)
   Genes: 508451_._8_._peg_._2006

153. isopentadecanoyl-lipoteichoic acid synthesis (n=24), linked, glucose substituted (rxn10304_c), EC 2.4.1.52
   24 UDP-glucose + Isopentadecanoyllipoteichoic acid (n=24), linked, unsubstituted <-> 24 UDP + Isopentadecanoyllipoteichoic acid (n=24), linked, glucose substituted  (cytosol)
   Genes: 508451_._8_._peg_._2014

154. isopentadecanoyl-lipoteichoic acid synthesis (n=24), unlinked, D-alanine substituted (rxn10322_c)
   24 ATP + 24 D-Alanine + Isopentadecanoyllipoteichoic acid (n=24), linked, unsubstituted -> 24 PPi + 24 AMP + 48 H+ + Isopentadecanoyllipoteichoic acid (n=24), linked, D-alanine substituted  (cytosol)
   Genes: 508451_._8_._peg_._2091

155. CMP-N-acetylneuraminate:alpha-N-acetylneuraminyl-2,3-beta-D-galactoside alpha-2,8-N-acetylneuraminyltransferase (rxn06728_c), EC 2.4.99.8
   CMP-N-acetylneuraminate + alpha-N-Acetylneuraminyl-2,3-beta-D-galactosyl-R <-> CMP + H+ + alpha-N-Acetylneuraminyl-2,8-alpha-N-acetylneuraminyl-2,3-beta-D- galactosyl-R  (cytosol)
   Genes: 508451_._8_._peg_._1220

156. Lysolecithin 2,3-acylmutase (rxn02391_c), EC 5.4.1.1
   3-Lysolecithin <-> 2-Lysolecithin  (cytosol)
   Genes: 508451_._8_._peg_._435

157. isopentadecanoyl-phosphatidate cytidylyltransferase (rxn10223_c), EC 2.7.7.41
   CTP + 1,2-diisopentadecanoyl-sn-glycerol 3-phosphate <-> PPi + H+ + CDP-1,2-diisopentadecanoylglycerol  (cytosol)
   Genes: 508451_._8_._peg_._1167

158. Dihydrolipoamide:NAD+ oxidoreductase (rxn01241_c), EC 1.8.1.4
   NAD + Dihydrolipoamide <-> NADH + H+ + Lipoamide  (cytosol)
   Genes: 508451_._8_._peg_._2033

159. 6-phospho-beta-D-glucosyl-(1->4)-D-glucose 6-phosphoglucohydrolase (rxn00608_c), EC 3.2.1.86
   H2O + cellobiose 6-phoshate -> D-Glucose + D-glucose-6-phosphate  (cytosol)
   Genes: (508451_._8_._peg_._866 or 508451_._8_._peg_._871 or 508451_._8_._peg_._878) or (508451_._8_._peg_._866 or 508451_._8_._peg_._871 or 508451_._8_._peg_._878)

160. myristoyl-lipoteichoic acid synthesis (n=24), linked, unsubstituted (rxn10290_c), EC 2.7.8.12
   24 CDPglycerol + Diglucosyl-1,2 dimyristoylglycerol <-> 24 CMP + 24 H+ + Myristoyllipoteichoic acid (n=24), linked, unsubstituted  (cytosol)
   Genes: 508451_._8_._peg_._2006

161. myristoyl-lipoteichoic acid synthesis (n=24), unlinked, D-alanine substituted (rxn10317_c)
   24 ATP + 24 D-Alanine + Myristoyllipoteichoic acid (n=24), linked, unsubstituted -> 24 PPi + 24 AMP + 50 H+ + Myristoyllipoteichoic acid (n=24), linked, D-alanine substituted  (cytosol)
   Genes: 508451_._8_._peg_._2091

162. myristoyl-lipoteichoic acid synthesis (n=24), linked, glucose substituted (rxn10299_c), EC 2.4.1.52
   24 UDP-glucose + Myristoyllipoteichoic acid (n=24), linked, unsubstituted <-> 24 UDP + Myristoyllipoteichoic acid (n=24), linked, glucose substituted  (cytosol)
   Genes: 508451_._8_._peg_._2014

163. Undecaprenyl-diphospho-N-acetylmuramoyl-(N-acetylglucosamine)- (rxn03409_c), EC 6.3.1.2
   ATP + NH3 + Undecaprenyl-diphospho-N-acetylmuramoyl--N-acetylglucosamine-L-ala-D-glu-meso-2-6-diaminopimeloyl-D-ala-D-ala -> ADP + Phosphate + H+ + Undecaprenyl-diphospho-N-acetylmuramoyl-(N-acetylglucosamine)-L-alanyl-D-glutaminyl-meso-2,6-diaminopimeloyl-D-alanyl-D-alanine  (cytosol)
   Genes: 508451_._8_._peg_._535

164. CDP-glycerol:poly(glycerophosphate) glycerophosphotransferase (rxn10192_c), EC 2.7.8.12
   45 CDPglycerol + N-Acetyl-beta-D-mannosaminyl-1,4-N-acetyl-D- glucosaminyldiphosphoundecaprenol <-> 45 CMP + 45 H+ + Prenol-45n teichoic acid  (cytosol)
   Genes: 508451_._8_._peg_._2006 and 508451_._8_._peg_._2006

165. Poly(glycerol-phosphate) alpha-glucosyltransferase (rxn10193_c), EC 2.4.1.52
   45 UDP-glucose + Prenol-45n teichoic acid <-> 45 UDP + Prenol-45n teichoic acid-glucose substituted  (cytosol)
   Genes: 508451_._8_._peg_._2014

166. D-alanine-poly(phosphoribitol) ligase (rxn10191_c), EC 6.1.1.13
   45 ATP + 45 D-Alanine + Prenol-45n teichoic acid -> 45 PPi + 45 AMP + 90 H+ + Prenol-45n teichoic acid-alanine substituted  (cytosol)
   Genes: 508451_._8_._peg_._2088 and 508451_._8_._peg_._2089 and 508451_._8_._peg_._2091

167. adenylate kinase (Inorganic triphosphate) (rxn10052_c)
   AMP + Triphosphate <-> ADP + PPi  (cytosol)
   Genes: 508451_._8_._peg_._995

168. rxn04133 (rxn04133_c)
   H2O + 5-Hydroxyisourate -> CO2 + H+ + Allantoin  (cytosol)

169. palmitoyl-lipoteichoic acid synthesis (n=24), linked, unsubstituted (rxn10289_c), EC 2.7.8.12
   24 CDPglycerol + Diglucosyl-1,2 dipalmitoylglycerol <-> 24 CMP + 24 H+ + Palmitoyllipoteichoic acid (n=24), linked, unsubstituted  (cytosol)
   Genes: 508451_._8_._peg_._2006

170. palmitoyl-lipoteichoic acid synthesis (n=24), linked, glucose substituted (rxn10298_c), EC 2.4.1.52
   24 UDP-glucose + Palmitoyllipoteichoic acid (n=24), linked, unsubstituted <-> 24 UDP + Palmitoyllipoteichoic acid (n=24), linked, glucose substituted  (cytosol)
   Genes: 508451_._8_._peg_._2014

171. palmitoyl-lipoteichoic acid synthesis (n=24), unlinked, D-alanine substituted (rxn10316_c)
   24 ATP + 24 D-Alanine + Palmitoyllipoteichoic acid (n=24), linked, unsubstituted -> 24 PPi + 24 AMP + 48 H+ + Palmitoyllipoteichoic acid (n=24), linked, D-alanine substituted  (cytosol)
   Genes: 508451_._8_._peg_._2091

172. hydrogen peroxide reductase (thioredoxin) (rxn09296_c), EC 1.11.1.-
   H2O2 + trdrd -> 2 H2O + trdox  (cytosol)
   Genes: Thioredoxin

173. rxn06759 (rxn06759_c), EC 2.4.99.8
   CMP-N-acetylneuraminate + GM1 <-> CMP + H+ + GD1b  (cytosol)
   Genes: 508451_._8_._peg_._1220

174. CDP-diacylglycerol synthetase (n-C14:0) (rxn08307_c), EC 2.7.7.41
   CTP + 1,2-ditetradecanoyl-sn-glycerol 3-phosphate <-> PPi + H+ + CDP-1,2-ditetradecanoylglycerol  (cytosol)
   Genes: 508451_._8_._peg_._1167

175. Adenosine 3',5'-bisphosphate 3'-phosphohydrolase (rxn00137_c), EC 3.1.3.7
   H2O + Adenosine 3-5-bisphosphate -> Phosphate + AMP  (cytosol)

176. 2-octaprenylphenol hydroxylase (rxn12225_c)
   O2 + 2 2-Octaprenylphenol -> 2 2-Octaprenyl-6-hydroxyphenol  (cytosol)

177. Lysophospholipase L2 (2-acylglycerophosphoethanolamine, n-C18:0) (rxn08843_c), EC 3.1.1.5
   H+ + Glycerophosphoethanolamine + ocdca -> H2O + 2-Acyl-sn-glycero-3-phosphoethanolamine (n-C18:0)  (cytosol)

178. Phospholipase A1 (phosphatidylethanolamine, n-C18:0) (periplasm) (rxn09135_c), EC 3.1.1.32
   H+ + ocdca + 2-Acyl-sn-glycero-3-phosphoethanolamine (n-C18:0) -> H2O + phosphatidylethanolamine dioctadecanoyl  (cytosol)

179. TECA4S (rxn10197_c)
   H2O + 30 UDP-glucose + 30 UDP-N-acetyl-D-galactosamine -> 30 UDP + 30 H+ + 30 UMP + tcam  (cytosol)

180. 2-octaprenyl-6-methoxyphenol hydroxylase (rxn12224_c)
   O2 + 2-Octaprenyl-6-methoxyphenol -> H2O + 2-Octaprenyl-6-methoxy-1,4-benzoquinone  (cytosol)

181. Lysophospholipase L1 (2-acylglycerophosphoglycerol, n-C18:0) (periplasm) (rxn08815_c), EC 3.1.1.5
   H+ + ocdca + Glycerophosphoglycerol -> H2O + 1-Acyl-sn-glycero-3-phosphoglycerol octadecanoyl  (cytosol)

182. Phospholipase A2 (phosphatidylglycerol, n-C18:0) (periplasm) (rxn09163_c), EC 3.1.1.4
   H+ + ocdca + 1-Acyl-sn-glycero-3-phosphoglycerol octadecanoyl -> H2O + Phosphatidylglycerol dioctadecanoyl  (cytosol)

183. stearoyl-cardiolipin synthase (rxn10336_c)
   2 Phosphatidylglycerol dioctadecanoyl -> Glycerol + Stearoylcardiolipin (B. subtilis)  (cytosol)

184. S-Adenosyl-L-methionine:unsaturated-phospholipid methyltransferase (methenylating) (rxn06372_c), EC 2.1.1.16
   S-Adenosyl-L-methionine + Phospholipid olefinic fatty acid <-> S-Adenosyl-homocysteine + H+ + Phospholipid methylene fatty acid  (cytosol)
   Genes: 508451_._8_._peg_._723

185. S-adenosylmethione:2-demthylmenaquinone methyltransferase (menaquinone 7) (rxn13661_c)
   S-Adenosyl-homocysteine + H+ + Menaquinone 7 -> S-Adenosyl-L-methionine + 2dmmq7  (cytosol)

186. 1,4-dihydroxy-2-naphthoate octaprenyltransferase (rxn05267_c)
   NADH + CO2 + PPi + H+ + 2dmmq7 -> NAD + 1-4-Dihydroxy-2-naphthoate + all-trans-Heptaprenyl diphosphate  (cytosol)

187. 3-methylbutanoyl-ACP:malonyl-[acyl-carrier-protein] C-acyltransferase (decarboxylating) (rxn05384_c), EC 2.3.1.0
   Malonyl-acyl-carrierprotein- + isovaleryl-ACP -> CO2 + ACP + 5-methyl-3-oxo-hexanoyl-ACP  (cytosol)

188. 2-methylbutanoyl-CoA:[acyl-carrier-protein] transferase (rxn05358_c), EC 2.3.1.0
   2-Methylbutyryl-CoA + ACP -> CoA + H+ + 2-methylbutyryl-ACP  (cytosol)

189. 4-methyl-3-oxo-hexanoyl-ACP:malonyl-[acyl-carrier-protein] C-acyltransferase (decarboxylating) (rxn05359_c), EC 2.3.1.0
   Malonyl-acyl-carrierprotein- + 2-methylbutyryl-ACP -> CO2 + ACP + 4-methyl-3-oxo-hexanoyl-ACP  (cytosol)

190. 3-methylbutanoyl-CoA:[acyl-carrier-protein] transferase (rxn05383_c), EC 2.3.1.0
   Isovaleryl-CoA + ACP -> CoA + H+ + isovaleryl-ACP  (cytosol)

191. Fatty acid biosynthesis (n-C18:0) (rxn10954_c)
   8 H2O + 16 NADP + 7 CO2 + 7 ACP + Octadecanoyl-ACP -> 16 NADPH + 15 H+ + Acetoacetyl-ACP + 7 Malonyl-acyl-carrierprotein-  (cytosol)

192. 4-methyl-hexanoyl-ACP:malonyl-[acyl-carrier-protein] C-acyltransferase (decarboxylating) (rxn05363_c), EC 2.3.1.0
   Malonyl-acyl-carrierprotein- + 4-methyl-hexanoyl-ACP -> CO2 + ACP + 6-methyl-3-oxo-octanoyl-ACP  (cytosol)

193. 6-methyl-3-oxo-octanoyl-ACP:NADP+ oxidoreductase (rxn05364_c), EC 1.1.1.0
   NADPH + H+ + 6-methyl-3-oxo-octanoyl-ACP -> NADP + 6-methyl-3-hydroxy-octanoyl-ACP  (cytosol)

194. 6-methyl-3-hydroxy-octanoyl-ACP hydro-lyase (rxn05365_c), EC 4.2.1.0
   6-methyl-3-hydroxy-octanoyl-ACP -> H2O + 6-methyl-trans-oct-2-enoyl-ACP  (cytosol)

195. 6-methyl-trans-oct-2-enoyl-ACP:NADP+ oxidoreductase (A-specific) (rxn05366_c), EC 1.3.1.0
   NADPH + H+ + 6-methyl-trans-oct-2-enoyl-ACP -> NADP + 6-methyl-octanoyl-ACP  (cytosol)

196. 6-methyl-octanoyl-ACP:malonyl-[acyl-carrier-protein] C-acyltransferase (decarboxylating) (rxn05367_c), EC 2.3.1.0
   Malonyl-acyl-carrierprotein- + 6-methyl-octanoyl-ACP -> CO2 + ACP + 8-methyl-3-oxo-decanoyl-ACP  (cytosol)

197. 8-methyl-3-oxo-decanoyl-ACP:NADP+ oxidoreductase (rxn05368_c), EC 1.1.1.0
   NADPH + H+ + 8-methyl-3-oxo-decanoyl-ACP -> NADP + 8-methyl-3-hydroxy-decanoyl-ACP  (cytosol)

198. 8-methyl-3-hydroxy-decanoyl-ACP hydro-lyase (rxn05369_c), EC 4.2.1.0
   8-methyl-3-hydroxy-decanoyl-ACP -> H2O + 8-methyl-trans-dec-2-enoyl-ACP  (cytosol)

199. 8-methyl-trans-dec-2-enoyl-ACP:NADP+ oxidoreductase (A-specific) (rxn05370_c), EC 1.3.1.0
   NADPH + H+ + 8-methyl-trans-dec-2-enoyl-ACP -> NADP + 8-methyl-decanoyl-ACP  (cytosol)

200. 8-methyl-decanoyl-ACP:malonyl-[acyl-carrier-protein] C-acyltransferase (decarboxylating) (rxn05371_c), EC 2.3.1.0
   Malonyl-acyl-carrierprotein- + 8-methyl-decanoyl-ACP -> CO2 + ACP + 10-methyl-3-oxo-dodecanoyl-ACP  (cytosol)

201. 10-methyl-3-oxo-dodecanoyl-ACP:NADP+ oxidoreductase (rxn05372_c), EC 1.1.1.0
   NADPH + H+ + 10-methyl-3-oxo-dodecanoyl-ACP -> NADP + 10-methyl-3-hydroxy-dodecanoyl-ACP  (cytosol)

202. 10-methyl-3-hydroxy-dodecanoyl-ACP hydro-lyase (rxn05373_c), EC 4.2.1.0
   10-methyl-3-hydroxy-dodecanoyl-ACP -> H2O + 10-methyl-trans-dodec-2-enoyl-ACP  (cytosol)

203. 10-methyl-trans-dodec-2-enoyl-ACP:NADP+ oxidoreductase (A-specific) (rxn05374_c), EC 1.3.1.0
   NADPH + H+ + 10-methyl-trans-dodec-2-enoyl-ACP -> NADP + 10-methyl-dodecanoyl-ACP  (cytosol)

204. 10-methyl-dodecanoyl-ACP:malonyl-[acyl-carrier-protein] C-acyltransferase (decarboxylating) (rxn05375_c), EC 2.3.1.0
   Malonyl-acyl-carrierprotein- + 10-methyl-dodecanoyl-ACP -> CO2 + ACP + 12-methyl-3-oxo-tetra-decanoyl-ACP  (cytosol)

205. 12-methyl-3-oxo-tetra-decanoyl-ACP:NADP+ oxidoreductase (rxn05376_c), EC 1.1.1.0
   NADPH + H+ + 12-methyl-3-oxo-tetra-decanoyl-ACP -> NADP + 12-methyl-3-hydroxy-tetra-decanoyl-ACP  (cytosol)

206. 12-methyl-3-hydroxy-tetra-decanoyl-ACP hydro-lyase (rxn05377_c), EC 4.2.1.0
   12-methyl-3-hydroxy-tetra-decanoyl-ACP -> H2O + 12-methyl-trans-tetra-dec-2-enoyl-ACP  (cytosol)

207. 12-methyl-trans-tetra-dec-2-enoyl-ACP:NADP+ oxidoreductase (A-specific) (rxn05378_c), EC 1.3.1.0
   NADPH + H+ + 12-methyl-trans-tetra-dec-2-enoyl-ACP -> NADP + 12-methyl-tetra-decanoyl-ACP  (cytosol)

208. 12-methyl-tetra-decanoyl-ACP:malonyl-[acyl-carrier-protein] C-acyltransferase (decarboxylating) (rxn05379_c), EC 2.3.1.0
   Malonyl-acyl-carrierprotein- + 12-methyl-tetra-decanoyl-ACP -> CO2 + ACP + 14-methyl-3-oxo-hexa-decanoyl-ACP  (cytosol)

209. 14-methyl-3-oxo-hexa-decanoyl-ACP:NADP+ oxidoreductase (rxn05380_c), EC 1.1.1.0
   NADPH + H+ + 14-methyl-3-oxo-hexa-decanoyl-ACP -> NADP + 14-methyl-3-hydroxy-hexa-decanoyl-ACP  (cytosol)

210. 14-methyl-3-hydroxy-hexa-decanoyl-ACP hydro-lyase (rxn05381_c), EC 4.2.1.0
   14-methyl-3-hydroxy-hexa-decanoyl-ACP -> H2O + 14-methyl-trans-hexa-dec-2-enoyl-ACP  (cytosol)

211. 14-methyl-trans-hexa-dec-2-enoyl-ACP:NAD+ oxidoreductase (A-specific) (rxn05438_c), EC 1.3.1.0
   NADH + H+ + 14-methyl-trans-hexa-dec-2-enoyl-ACP -> NAD + 14-methyl-hexa-decanoyl-ACP  (cytosol)

212. 14-methyl-hexa-decanoyl-ACP:[acyl-carrier-protein] transferase (rxn05452_c), EC 2.3.1.0
   CoA + 2 H+ + 14-methyl-hexa-decanoyl-ACP -> fa12coa + ACP  (cytosol)

213. 11-methyl-dodecanoyl-ACP:malonyl-[acyl-carrier-protein] C-acyltransferase (decarboxylating) (rxn05400_c), EC 2.3.1.0
   Malonyl-acyl-carrierprotein- + 11-methyl-dodecanoyl-ACP -> CO2 + ACP + 13-methyl-3-oxo-tetra-decanoyl-ACP  (cytosol)

214. 13-methyl-3-oxo-tetra-decanoyl-ACP:NADP+ oxidoreductase (rxn05401_c), EC 1.1.1.0
   NADPH + H+ + 13-methyl-3-oxo-tetra-decanoyl-ACP -> NADP + 13-methyl-3-hydroxy-tetra-decanoyl-ACP  (cytosol)

215. 13-methyl-3-hydroxy-tetra-decanoyl-ACP hydro-lyase (rxn05402_c), EC 4.2.1.0
   13-methyl-3-hydroxy-tetra-decanoyl-ACP -> H2O + 13-methyl-trans-tetra-dec-2-enoyl-ACP  (cytosol)

216. 13-methyl-trans-tetra-dec-2-enoyl-ACP:NADP+ oxidoreductase (A-specific) (rxn05403_c), EC 1.3.1.0
   NADPH + H+ + 13-methyl-trans-tetra-dec-2-enoyl-ACP -> NADP + 13-methyl-tetra-decanoyl-ACP  (cytosol)

217. 13-methyl-tetra-decanoyl-ACP:malonyl-[acyl-carrier-protein] C-acyltransferase (decarboxylating) (rxn05404_c), EC 2.3.1.0
   Malonyl-acyl-carrierprotein- + 13-methyl-tetra-decanoyl-ACP -> CO2 + ACP + 15-methyl-3-oxo-hexa-decanoyl-ACP  (cytosol)

218. 15-methyl-3-oxo-hexa-decanoyl-ACP:NADP+ oxidoreductase (rxn05405_c), EC 1.1.1.0
   NADPH + H+ + 15-methyl-3-oxo-hexa-decanoyl-ACP -> NADP + 15-methyl-3-hydroxy-hexa-decanoyl-ACP  (cytosol)

219. 15-methyl-3-hydroxy-hexa-decanoyl-ACP hydro-lyase (rxn05406_c), EC 4.2.1.0
   15-methyl-3-hydroxy-hexa-decanoyl-ACP -> H2O + 15-methyl-trans-hexa-dec-2-enoyl-ACP  (cytosol)

220. 15-methyl-trans-hexa-dec-2-enoyl-ACP:NAD+ oxidoreductase (A-specific) (rxn05444_c), EC 1.3.1.0
   NADH + H+ + 15-methyl-trans-hexa-dec-2-enoyl-ACP -> NAD + 15-methyl-hexa-decanoyl-ACP  (cytosol)

221. 15-methyl-hexa-decanoyl-ACP:[acyl-carrier-protein] transferase (rxn05454_c), EC 2.3.1.0
   CoA + 2 H+ + 15-methyl-hexa-decanoyl-ACP -> fa11coa + ACP  (cytosol)

222. 15-methyl-trans-hexa-dec-2-enoyl-ACP:NADP+ oxidoreductase (A-specific) (rxn05407_c), EC 1.3.1.0
   NADPH + H+ + 15-methyl-trans-hexa-dec-2-enoyl-ACP -> NADP + 15-methyl-hexa-decanoyl-ACP  (cytosol)

223. 5-methyl-hexanoyl-ACP:malonyl-[acyl-carrier-protein] C-acyltransferase (decarboxylating) (rxn05388_c), EC 2.3.1.0
   Malonyl-acyl-carrierprotein- + 5-methyl-hexanoyl-ACP -> CO2 + ACP + 7-methyl-3-oxo-octanoyl-ACP  (cytosol)

224. 7-methyl-3-oxo-octanoyl-ACP:NADP+ oxidoreductase (rxn05389_c), EC 1.1.1.0
   NADPH + H+ + 7-methyl-3-oxo-octanoyl-ACP -> NADP + 7-methyl-3-hydroxy-octanoyl-ACP  (cytosol)

225. 7-methyl-3-hydroxy-octanoyl-ACP hydro-lyase (rxn05390_c), EC 4.2.1.0
   7-methyl-3-hydroxy-octanoyl-ACP -> H2O + 7-methyl-trans-oct-2-enoyl-ACP  (cytosol)

226. 7-methyl-trans-oct-2-enoyl-ACP:NADP+ oxidoreductase (A-specific) (rxn05391_c), EC 1.3.1.0
   NADPH + H+ + 7-methyl-trans-oct-2-enoyl-ACP -> NADP + 7-methyl-octanoyl-ACP  (cytosol)

227. 7-methyl-octanoyl-ACP:malonyl-[acyl-carrier-protein] C-acyltransferase (decarboxylating) (rxn05392_c), EC 2.3.1.0
   Malonyl-acyl-carrierprotein- + 7-methyl-octanoyl-ACP -> CO2 + ACP + 9-methyl-3-oxo-decanoyl-ACP  (cytosol)

228. 9-methyl-3-oxo-decanoyl-ACP:NADP+ oxidoreductase (rxn05393_c), EC 1.1.1.0
   NADPH + H+ + 9-methyl-3-oxo-decanoyl-ACP -> NADP + 9-methyl-3-hydroxy-decanoyl-ACP  (cytosol)

229. 9-methyl-3-hydroxy-decanoyl-ACP hydro-lyase (rxn05394_c), EC 4.2.1.0
   9-methyl-3-hydroxy-decanoyl-ACP -> H2O + 9-methyl-trans-dec-2-enoyl-ACP  (cytosol)

230. 9-methyl-trans-dec-2-enoyl-ACP:NADP+ oxidoreductase (A-specific) (rxn05395_c), EC 1.3.1.0
   NADPH + H+ + 9-methyl-trans-dec-2-enoyl-ACP -> NADP + 9-methyl-decanoyl-ACP  (cytosol)

231. 9-methyl-decanoyl-ACP:malonyl-[acyl-carrier-protein] C-acyltransferase (decarboxylating) (rxn05396_c), EC 2.3.1.0
   Malonyl-acyl-carrierprotein- + 9-methyl-decanoyl-ACP -> CO2 + ACP + 11-methyl-3-oxo-dodecanoyl-ACP  (cytosol)

232. 11-methyl-3-oxo-dodecanoyl-ACP:NADP+ oxidoreductase (rxn05397_c), EC 1.1.1.0
   NADPH + H+ + 11-methyl-3-oxo-dodecanoyl-ACP -> NADP + 11-methyl-3-hydroxy-dodecanoyl-ACP  (cytosol)

233. 11-methyl-3-hydroxy-dodecanoyl-ACP hydro-lyase (rxn05398_c), EC 4.2.1.0
   11-methyl-3-hydroxy-dodecanoyl-ACP -> H2O + 11-methyl-trans-dodec-2-enoyl-ACP  (cytosol)

234. 11-methyl-trans-dodec-2-enoyl-ACP:NADP+ oxidoreductase (A-specific) (rxn05399_c), EC 1.3.1.0
   NADPH + H+ + 11-methyl-trans-dodec-2-enoyl-ACP -> NADP + 11-methyl-dodecanoyl-ACP  (cytosol)

235. 4-methyl-3-oxo-hexanoyl-ACP:NADP+ oxidoreductase (rxn05360_c), EC 1.1.1.0
   NADPH + H+ + 4-methyl-3-oxo-hexanoyl-ACP -> NADP + 4-methyl-3-hydroxy-hexanoyl-ACP  (cytosol)

236. 4-methyl-3-hydroxy-hexanoyl-ACP hydro-lyase (rxn05361_c), EC 4.2.1.0
   4-methyl-3-hydroxy-hexanoyl-ACP -> H2O + 4-methyl-trans-hex-2-enoyl-ACP  (cytosol)

237. 4-methyl-trans-hex-2-enoyl-ACP:NADP+ oxidoreductase (A-specific) (rxn05362_c), EC 1.3.1.0
   NADPH + H+ + 4-methyl-trans-hex-2-enoyl-ACP -> NADP + 4-methyl-hexanoyl-ACP  (cytosol)

238. 5-methyl-3-oxo-hexanoyl-ACP:NADP+ oxidoreductase (rxn05385_c), EC 1.1.1.0
   NADPH + H+ + 5-methyl-3-oxo-hexanoyl-ACP -> NADP + 5-methyl-3-hydroxy-hexanoyl-ACP  (cytosol)

239. 5-methyl-3-hydroxy-hexanoyl-ACP hydro-lyase (rxn05386_c), EC 4.2.1.0
   5-methyl-3-hydroxy-hexanoyl-ACP -> H2O + 5-methyl-trans-hex-2-enoyl-ACP  (cytosol)

240. 5-methyl-trans-hex-2-enoyl-ACP:NADP+ oxidoreductase (A-specific) (rxn05387_c), EC 1.3.1.0
   NADPH + H+ + 5-methyl-trans-hex-2-enoyl-ACP -> NADP + 5-methyl-hexanoyl-ACP  (cytosol)